One subsystem of ecoli_cf_base (nlarusstone/cf_fba), a genome-scale metabolic model of Escherichia coli str. K-12 substr. MG1655: 48 reactions and 94 genes.
The model file names no subsystems; reactions are grouped by the subsystem or pathway that their identifiers have in BiGG, VMH, KEGG or MetaCyc, so a group may be only a fragment of its pathway.

- ADP [cytoplasm] + 4 H+ [periplasm] + Phosphate [cytoplasm] <=> ATP [cytoplasm] + H2O [cytoplasm] + 3 H+ [cytoplasm]. ATP synthase (four protons for one ATP) (periplasm) (EC 3.6.3.14), encoded by ((atpF [b3736] and atpE [b3737] and atpB [b3738]) and (atpC [b3731] and atpD [b3732] and atpG [b3733] and atpA [b3734] and atpH [b3735]) and atpI [b3739]) or ((atpF [b3736] and atpE [b3737] and atpB [b3738]) and (atpC [b3731] and atpD [b3732] and atpG [b3733] and atpA [b3734] and atpH [b3735])).
- gamma-butyrobetainyl-CoA + L-Carnitine <=> L-Carnitinyl-CoA + gamma-butyrobetaine in the cytoplasm. gamma-butyrobetainyl-CoA: carnitine CoA transferase (EC 2.8.3.21), encoded by caiB [b0038].
- L-Carnitinyl-CoA <=> D-carnitinyl-CoA in the cytoplasm. carnitine-CoA racemase (EC 5.1.1), encoded by caiD [b0036].
- L-Carnitine + crotonobetainyl-CoA <=> L-Carnitinyl-CoA + crotonobetaine in the cytoplasm. crotonobetainyl-CoA: carnitine CoA transferase (EC 2.8.3.21), encoded by caiB [b0038].
- L-Carnitinyl-CoA <=> crotonobetainyl-CoA + H2O in the cytoplasm. Carnityl-CoA dehydratse (EC 4.2.1.149), encoded by caiD [b0036].
- ATP + CoA + crotonobetaine => ADP + crotonobetainyl-CoA + Phosphate in the cytoplasm. Crotonobetaine-CoA Ligase, encoded by caiC [b0037].
- ATP + CoA + L-Carnitine => ADP + L-Carnitinyl-CoA + Phosphate in the cytoplasm. Carnitine-CoA Ligase, encoded by caiC [b0037].
- ATP + CoA + D-Carnitine => ADP + D-carnitinyl-CoA + Phosphate in the cytoplasm. D-Carnitine-CoA Ligase, encoded by caiC [b0037].
- 2 H+ [cytoplasm] + 0.5 O2 [cytoplasm] + Ubiquinol-8 [cytoplasm] => H2O [cytoplasm] + 2 H+ [periplasm] + Ubiquinone-8 [cytoplasm]. cytochrome oxidase bd (ubiquinol-8: 2 protons) (periplasm), encoded by (appC [b0978] and appB [b0979]) or (cydA [b0733] and cydB [b0734]).
- 4 H+ [cytoplasm] + 0.5 O2 [cytoplasm] + Ubiquinol-8 [cytoplasm] => H2O [cytoplasm] + 4 H+ [periplasm] + Ubiquinone-8 [cytoplasm]. cytochrome oxidase bo3 (ubiquinol-8: 4 protons) (periplasm), encoded by cyoD [b0429] and cyoC [b0430] and cyoB [b0431] and cyoA [b0432].
- Formate [periplasm] + 2 H+ [cytoplasm] + Ubiquinone-8 [cytoplasm] => CO2 [periplasm] + H+ [periplasm] + Ubiquinol-8 [cytoplasm]. formate dehydrogenase (quinone-8) (periplasm), encoded by (fdoI [b3892] and fdoH [b3893] and fdoG [b3894]) or (fdnG [b1474] and fdnH [b1475] and fdnI [b1476]).
- Glycerol 3-phosphate + Ubiquinone-8 => Dihydroxyacetone phosphate + Ubiquinol-8 in the cytoplasm. glycerol-3-phosphate dehydrogenase (ubiquinone-8), encoded by (glpA [b2241] and glpB [b2242] and glpC [b2243]) or glpD [b3426].
- D-Glucose [periplasm] + H2O [periplasm] + Ubiquinone-8 [cytoplasm] => D-Gluconate [periplasm] + H+ [periplasm] + Ubiquinol-8 [cytoplasm]. Glucose dehydrogenase (ubiquinone-8 as acceptor) (periplasm), encoded by gcd [b0124] or yliI [b0837].
- H2 [cytoplasm] + 2 H+ [cytoplasm] + Ubiquinone-8 [cytoplasm] => 2 H+ [periplasm] + Ubiquinol-8 [cytoplasm]. hydrogenase (ubiquinone-8: 2 protons) (periplasm), encoded by (hyaA [b0972] and hyaB [b0973] and hyaC [b0974]) or (hybC [b2994] and hybB [b2995] and hybA [b2996] and hybO [b2997]) or (hycG [b2719] and hycF [b2720] and hycE [b2721] and hycD [b2722] and hycC [b2723] and hycB [b2724]).
- D-Lactate + Ubiquinone-8 => Pyruvate + Ubiquinol-8 in the cytoplasm. D-lactate dehydrogenase, encoded by dld [b2133].
- H2O + Pyruvate + Ubiquinone-8 => Acetate + CO2 + Ubiquinol-8 in the cytoplasm. pyruvate oxidase, encoded by poxB [b0871].
- 4 H+ [cytoplasm] + NADH [cytoplasm] + Ubiquinone-8 [cytoplasm] => 3 H+ [periplasm] + NAD+ [cytoplasm] + Ubiquinol-8 [cytoplasm]. NADH dehydrogenase (ubiquinone-8 & 3 protons) (periplasm) (EC 1.6.5.3), encoded by nuoN [b2276] and nuoM [b2277] and nuoL [b2278] and nuoK [b2279] and nuoJ [b2280] and nuoI [b2281] and nuoH [b2282] and nuoG [b2283] and nuoF [b2284] and nuoE [b2285] and nuoC [b2286] and nuoB [b2287] and nuoA [b2288].
- H+ + NADH + Ubiquinone-8 => NAD+ + Ubiquinol-8 in the cytoplasm. NADH dehydrogenase (ubiquinone-8 ), encoded by ndh [b1109].
- H+ + NADPH + Ubiquinone-8 => NADP+ + Ubiquinol-8 in the cytoplasm. NADPH Quinone Reductase (Ubiquinone-8), encoded by mdaB [b3028].
- NAD+ + NADPH => NADH + NADP+ in the cytoplasm. NAD transhydrogenase (EC 1.6.1.1, 1.6.1.2, 1.6.1.3), encoded by sthA [b3962] or (pntB [b1602] and pntA [b1603]).
- 2 H+ [cytoplasm] + Nitrate [cytoplasm] + Ubiquinol-8 [cytoplasm] => H2O [cytoplasm] + 2 H+ [periplasm] + Nitrite [cytoplasm] + Ubiquinone-8 [cytoplasm]. Nitrate reductase (Ubiquinol-8) (periplasm), encoded by (narV [b1465] and narW [b1466] and narY [b1467] and narZ [b1468]) or (narG [b1224] and narH [b1225] and narJ [b1226] and narI [b1227]).
- 5 H+ + 3 NADH + Nitrite => 2 H2O + 3 NAD+ + Ammonium in the cytoplasm. nitrite Reductase (NADH) (EC 1.7.1.15, 1.7.1.4), encoded by nirB [b3365] and nirD [b3366].
- 2 O2 + Ubiquinol-8 => 2 H+ + 2 Superoxide anion + Ubiquinone-8 in the cytoplasm. quinol monooxygenase (Ubiquinol-8), encoded by ygiN [b3029].
- Ubiquinone-8 + Succinate => Fumarate + Ubiquinol-8 in the cytoplasm. succinate dehydrogenase (irreversible), encoded by sdhC [b0721] and sdhD [b0722] and sdhA [b0723] and sdhB [b0724].
- 2 H+ [periplasm] + NADH [cytoplasm] + NADP+ [cytoplasm] => 2 H+ [cytoplasm] + NAD+ [cytoplasm] + NADPH [cytoplasm]. NAD(P) transhydrogenase (periplasm) (EC 1.6.1.1), encoded by pntB [b1602] and pntA [b1603].
- H+ + NADPH + Oxidized thioredoxin => NADP+ + Reduced thioredoxin in the cytoplasm. thioredoxin reductase (NADPH) (EC 1.6.4.5, 1.8.1.9), encoded by (trxA [b3781] and trxB [b0888]) or (trxB [b0888] and trxC [b2582]).
- 2 H+ [cytoplasm] + Menaquinol 8 [cytoplasm] + 0.5 O2 [cytoplasm] => H2O [cytoplasm] + 2 H+ [periplasm] + Menaquinone 8 [cytoplasm]. cytochrome oxidase bd (menaquinol-8: 2 protons) (periplasm), encoded by appC [b0978] and appB [b0979].
- Formate [periplasm] + 2 H+ [cytoplasm] + Menaquinone 8 [cytoplasm] => CO2 [periplasm] + H+ [periplasm] + Menaquinol 8 [cytoplasm]. Formate Dehydrogenase (menaquinone-8) (periplasm), encoded by (fdnG [b1474] and fdnH [b1475] and fdnI [b1476]) or (fdoI [b3892] and fdoH [b3893] and fdoG [b3894]).
- Dimethyl sulfoxide + Menaquinol 8 => Dimethyl sulfide + H2O + Menaquinone 8 in the cytoplasm. Dimethyl sulfoxide reductase (Menaquinol 8), encoded by (ynfE [b1587] and ynfF [b1588] and ynfG [b1589] and ynfH [b1590]) or (dmsA [b0894] and dmsB [b0895] and dmsC [b0896]).
- Glycerol 3-phosphate + Menaquinone 8 => Dihydroxyacetone phosphate + Menaquinol 8 in the cytoplasm. glycerol-3-phosphate dehydrogenase (menaquinone-8), encoded by glpA [b2241] and glpB [b2242] and glpC [b2243].
- Dimethyl sulfoxide [periplasm] + Menaquinol 8 [cytoplasm] => Dimethyl sulfide [periplasm] + H2O [periplasm] + Menaquinone 8 [cytoplasm]. Dimethyl sulfoxide reductase (Menaquinol 8) (periplasm), encoded by torZ [b1872] and torY [b1873].
- H2 [cytoplasm] + 2 H+ [cytoplasm] + Menaquinone 8 [cytoplasm] => 2 H+ [periplasm] + Menaquinol 8 [cytoplasm]. Hydrogenase (menaquinone8: 2 protons) (periplasm), encoded by (hyaA [b0972] and hyaB [b0973] and hyaC [b0974]) or (hybC [b2994] and hybB [b2995] and hybA [b2996] and hybO [b2997]).
- 2 H+ [cytoplasm] + Menaquinol 8 [cytoplasm] + Nitrate [cytoplasm] => H2O [cytoplasm] + 2 H+ [periplasm] + Menaquinone 8 [cytoplasm] + Nitrite [cytoplasm]. Nitrate reductase (Menaquinol-8) (periplasm), encoded by (narV [b1465] and narW [b1466] and narY [b1467] and narZ [b1468]) or (narG [b1224] and narH [b1225] and narJ [b1226] and narI [b1227]).
- H+ + Menaquinone 8 + NADH => Menaquinol 8 + NAD+ in the cytoplasm. NADH dehydrogenase (menaquinone-8 & 0 protons), encoded by ndh [b1109].
- Menaquinol 8 + 2 O2 => 2 H+ + Menaquinone 8 + 2 Superoxide anion in the cytoplasm. quinol monooxygenase (menaquinol 8), encoded by ygiN [b3029].
- 4 H+ [cytoplasm] + Menaquinone 8 [cytoplasm] + NADH [cytoplasm] => 3 H+ [periplasm] + Menaquinol 8 [cytoplasm] + NAD+ [cytoplasm]. NADH dehydrogenase (menaquinone-8 & 3 protons) (periplasm) (EC 1.6.5.3), encoded by nuoN [b2276] and nuoM [b2277] and nuoL [b2278] and nuoK [b2279] and nuoJ [b2280] and nuoI [b2281] and nuoH [b2282] and nuoG [b2283] and nuoF [b2284] and nuoE [b2285] and nuoC [b2286] and nuoB [b2287] and nuoA [b2288].
- H+ + Menaquinol 8 + Trimethylamine N-oxide => H2O + Menaquinone 8 + trimethylamine in the cytoplasm. Trimethylamine N-oxide reductase (menaquinol 8), encoded by (dmsA [b0894] and dmsB [b0895] and dmsC [b0896]) or (ynfE [b1587] and ynfF [b1588] and ynfG [b1589] and ynfH [b1590]).
- H+ + Menaquinone 8 + NADPH => Menaquinol 8 + NADP+ in the cytoplasm. NADPH Quinone Reductase (Menaquinone-8), encoded by mdaB [b3028].
- H+ [periplasm] + Menaquinol 8 [cytoplasm] + Trimethylamine N-oxide [periplasm] => H2O [periplasm] + Menaquinone 8 [cytoplasm] + trimethylamine [periplasm]. Trimethylamine N-oxide reductase (menaquinol 8) (periplasm), encoded by (torC [b0996] and torA [b0997]) or (torZ [b1872] and torY [b1873]).
- 2-Demethylmenaquinol 8 + Dimethyl sulfoxide => 2-Demethylmenaquinone 8 + Dimethyl sulfide + H2O in the cytoplasm. Dimethyl sulfoxide reductase (Demethylmenaquinol 8), encoded by dmsA [b0894] and dmsB [b0895] and dmsC [b0896].
- 2-Demethylmenaquinone 8 + Glycerol 3-phosphate => 2-Demethylmenaquinol 8 + Dihydroxyacetone phosphate in the cytoplasm. glycerol-3-phosphate dehydrogenase (demethylmenaquinone-8) (EC 1.1.99.5), encoded by glpA [b2241] and glpB [b2242] and glpC [b2243].
- 2-Demethylmenaquinol 8 [cytoplasm] + Dimethyl sulfoxide [periplasm] => 2-Demethylmenaquinone 8 [cytoplasm] + Dimethyl sulfide [periplasm] + H2O [periplasm]. Dimethyl sulfoxide reductase (Demethylmenaquinol 8) (periplasm), encoded by torZ [b1872] and torY [b1873].
- 2-Demethylmenaquinone 8 [cytoplasm] + H2 [cytoplasm] + 2 H+ [cytoplasm] => 2-Demethylmenaquinol 8 [cytoplasm] + 2 H+ [periplasm]. Hydrogenase (Demethylmenaquinone-8: 2 protons) (periplasm) (EC 1.18.99.1), encoded by (hyaA [b0972] and hyaB [b0973] and hyaC [b0974]) or (hybC [b2994] and hybB [b2995] and hybA [b2996] and hybO [b2997]).
- 2-Demethylmenaquinol 8 + H+ + Trimethylamine N-oxide => 2-Demethylmenaquinone 8 + H2O + trimethylamine in the cytoplasm. Trimethylamine N-oxide reductase (demethylmenaquinol 8), encoded by dmsA [b0894] and dmsB [b0895] and dmsC [b0896].
- 2-Demethylmenaquinone 8 [cytoplasm] + 4 H+ [cytoplasm] + NADH [cytoplasm] => 2-Demethylmenaquinol 8 [cytoplasm] + 3 H+ [periplasm] + NAD+ [cytoplasm]. NADH dehydrogenase (demethylmenaquinone-8 & 3 protons) (periplasm) (EC 1.6.5.3), encoded by nuoN [b2276] and nuoM [b2277] and nuoL [b2278] and nuoK [b2279] and nuoJ [b2280] and nuoI [b2281] and nuoH [b2282] and nuoG [b2283] and nuoF [b2284] and nuoE [b2285] and nuoC [b2286] and nuoB [b2287] and nuoA [b2288].
- 2-Demethylmenaquinol 8 [cytoplasm] + H+ [periplasm] + Trimethylamine N-oxide [periplasm] => 2-Demethylmenaquinone 8 [cytoplasm] + H2O [periplasm] + trimethylamine [periplasm]. Trimethylamine N-oxide reductase (demethylmenaquinol 8) (periplasm), encoded by (torC [b0996] and torA [b0997]) or (torZ [b1872] and torY [b1873]).
- 2-Demethylmenaquinone 8 + H+ + NADH => 2-Demethylmenaquinol 8 + NAD+ in the cytoplasm. NADH dehydrogenase (demethylmenaquinone-8 & 0 protons), encoded by ndh [b1109].
- 2-Demethylmenaquinone 8 + H+ + NADPH => 2-Demethylmenaquinol 8 + NADP+ in the cytoplasm. NADPH Quinone Reductase (2-Demethylmenaquinone-8), encoded by mdaB [b3028].

Subsystem: Oxidative Phosphorylation